One subsystem of AGORA2 Escherichia coli 95 0083, a genome-scale metabolic model of Escherichia coli 95 0083, version 2.01: 8 reactions and 12 genes.

- 2-Dehydro-3-deoxy-L-pentonate → 2,5-Dioxopentanoate + H2O in the cytosol. 2-Dehydro-3-deoxy-L-arabinonate hydro-lyase (EC 4.2.1.43), encoded by WP_000048190.1 or EC950083_RS12125 or EC950083_RS12205 or WP_000169624.1.
- L-ascorbate-6-phosphate + H2O → 3-keto-L-gulonate-6-phosphate + H+ in the cytosol. L-ascorbate 6-phosphate lactonase (EC 3.1.1.-), encoded by EC950083_RS01450.
- D-Galactarate → 5-Dehydro-4-deoxy-D-glucarate + H2O in the cytosol. galactarate dehydratase (EC 4.2.1.42), encoded by EC950083_RS06620 or (EC950083_RS03480 or WP_001226597.1).
- 5-Dehydro-4-deoxy-D-glucarate → 2-Hydroxy-3-oxopropanoate + Pyruvate in the cytosol. 5-dehydro-4-deoxyglucarate aldolase (EC 4.1.2.20), encoded by EC950083_RS06630.
- 2-Hydroxy-3-oxopropanoate + Pyruvate ⇌ 2-Dehydro-3-deoxy-D-glucarate in the cytosol. 2-dehydro-3-deoxyglucarate aldolase (EC 4.1.2.20), encoded by EC950083_RS06630.
- D-glucarate(2-) → 5-Dehydro-4-deoxy-D-glucarate + H2O in the cytosol. glucarate dehydratase (EC 4.2.1.40), encoded by WP_000098255.1 or EC950083_RS08350.
- D-glucarate(2-) → 2-Dehydro-3-deoxy-D-glucarate + H2O in the cytosol. D-glucarate hydro-lyase (EC 4.2.1.40), encoded by WP_000098255.1 or EC950083_RS08350.
- L-gulono-1,4-lactone + H2O ⇌ L-gulonate + H+ in the cytosol. L-Gulono-1,4-lactone lactonohydrolase, encoded by WP_000635546.1.

Genes: WP_000048190.1, EC950083_RS12125, EC950083_RS12205, WP_000169624.1, EC950083_RS06630, EC950083_RS01450, EC950083_RS06620, EC950083_RS03480, WP_001226597.1, WP_000098255.1, EC950083_RS08350, WP_000635546.1

Subsystem: Ascorbate and aldarate metabolism